Cardiolipin Biosynthesis CL(13:0/19:0/22:0/24:0) (SMP0195753)

Organism: Homo sapiens
Category: Metabolite Pathway / Metabolic

Reactions among these elements:
1. Dihydroxyacetone phosphate + NADH => Glycerol 3-phosphate + NAD; catalysed by Glycerol-3-phosphate dehydrogenase [NAD(+)], cytoplasmic (GPD1)

Proteins:
Glycerol-3-phosphate dehydrogenase [NAD(+)], cytoplasmic (GPD1, P21695); 1-Acyl-sn-glycerol-3-phosphate acyltransferase epsilon (AGPAT5, Q9NUQ2); Phosphatidate cytidylyltransferase 2 (CDS2, O95674); CDP-diacylglycerol--glycerol-3-phosphate 3-phosphatidyltransferase, mitochondrial (PGS1, Q32NB8); Phosphatidylglycerophosphatase and protein-tyrosine phosphatase 1 (PTPMT1, Q8WUK0); Cardiolipin synthase (CRLS1, Q9UJA2); Glycerol-3-phosphate acyltransferase

Genes in the diagram:
GPAM

Metabolites:
CDP-DG(22:0/24:0); Coenzyme A; Cytidine monophosphate; Cytidine triphosphate; Dihydroxyacetone phosphate; Glycerol 3-phosphate; Hydrogen Ion; NAD; NADH; Nonadecanoyl-CoA; PG(16:0/16:0); Phosphate; Pyrophosphate; Tridecanoyl-CoA; Water

Description:
Cardiolipin (CL) is an important component of the inner mitochondrial membrane where it constitutes about 20% of the total lipid composition. It is essential for the optimal function of numerous enzymes that are involved in mitochondrial energy metabolism (Wikipedia). Cardiolipin biosynthesis occurs mainly in the mitochondria, but there also exists an alternative synthesis route for CDP-diacylglycerol that takes place in the endoplasmic reticulum. This second route may supplement this pathway. All membrane-localized enzymes are coloured dark green in the image. First, dihydroxyacetone phosphate (or glycerone phosphate) from glycolysis is used by the cytosolic enzyme glycerol-3-phosphate dehydrogenase [NAD(+)] to synthesize sn-glycerol 3-phosphate. Second, the mitochondrial outer membrane enzyme glycerol-3-phosphate acyltransferase esterifies an acyl-group to the sn-1 position of sn-glycerol 3-phosphate to form 1-acyl-sn-glycerol 3-phosphate (lysophosphatidic acid or LPA). Third, the enzyme 1-acyl-sn-glycerol-3-phosphate acyltransferase converts LPA into phosphatidic acid (PA or 1,2-diacyl-sn-glycerol 3-phosphate) by esterifying an acyl-group to the sn-2 position of the glycerol backbone. PA is then transferred to the inner mitochondrial membrane to continue cardiolipin synthesis. Fourth, magnesium-dependent phosphatidate cytidylyltransferase catalyzes the conversion of PA into CDP-diacylglycerol. Fifth, CDP-diacylglycerol--glycerol-3-phosphate 3-phosphatidyltransferase synthesizes phosphatidylglycerophosphate (PGP). Sixth, phosphatidylglycerophosphatase and protein-tyrosine phosphatase dephosphorylates PGP to form phosphatidylglycerol (PG). Last, cardiolipin synthase catalyzes the synthesis of cardiolipin by transferring a phosphatidyl group from a second CDP-diacylglycerol to PG. It requires a divalent metal cation cofactor.

References:
PMID 16678169, PMID 21173190, PMID 22409430, PMID 16460752, PMID 24549054, PMID 7772607, PMID 14702039, PMID 17974005